BOFsensitivity_Yl (jdtibochab/sensitivityAnalysis): beta-Alanine metabolism;Pyrimidine metabolism
Organism: an organism or community that the file does not name
3 reactions and 4 genes.

1. dihydropyrimidine dehydrogenase (NADP+)
   5,6-dihydrouracil + NADP+ <=> H+ + NADPH + Uracil  (cytosol)
   Genes: maker_Scaffold_1105-augustus-gene-0.51

2. dihydropyrimidinase, EC 3.5.2.2
   5,6-dihydrouracil + H2O <=> N-Carbamoyl-beta-alanine  (cytosol)
   Genes: maker_Scaffold_1280-augustus-gene-0.123

3. beta-ureidopropionase, EC 3.5.1.6
   N-Carbamoyl-beta-alanine + H+ + H2O => beta-Alanine + CO2 + Ammonium  (cytosol)
   Genes: (maker_Scaffold_1288-snap-gene-0.24) or (maker_Scaffold_2694-augustus-gene-0.11)